# Cardiolipin Biosynthesis CL(16:0/16:0/i-20:0/24:0) (SMP0664099)

Organism: Rattus norvegicus
Category: Metabolite Pathway / Metabolic
Propagated by homology from SMP0223584

## Summary
Cardiolipin (CL) is an important component of the inner mitochondrial membrane where it constitutes about 20% of the total lipid composition. It is essential for the optimal function of numerous enzymes that are involved in mitochondrial energy metabolism (Wikipedia). Cardiolipin biosynthesis occurs mainly in the mitochondria, but there also exists an alternative synthesis route for CDP-diacylglycerol that takes place in the endoplasmic reticulum. This second route may supplement this pathway. All membrane-localized enzymes are coloured dark green in the image. First, dihydroxyacetone phosphate (or glycerone phosphate) from glycolysis is used by the cytosolic enzyme glycerol-3-phosphate dehydrogenase [NAD(+)] to synthesize sn-glycerol 3-phosphate. Second, the mitochondrial outer membrane enzyme glycerol-3-phosphate acyltransferase esterifies an acyl-group to the sn-1 position of sn-glycerol 3-phosphate to form 1-acyl-sn-glycerol 3-phosphate (lysophosphatidic acid or LPA). Third, the enzyme 1-acyl-sn-glycerol-3-phosphate acyltransferase converts LPA into phosphatidic acid (PA or 1,2-diacyl-sn-glycerol 3-phosphate) by esterifying an acyl-group to the sn-2 position of the glycerol backbone. PA is then transferred to the inner mitochondrial membrane to continue cardiolipin synthesis. Fourth, magnesium-dependent phosphatidate cytidylyltransferase catalyzes the conversion of PA into CDP-diacylglycerol. Fifth, CDP-diacylglycerol--glycerol-3-phosphate 3-phosphatidyltransferase synthesizes phosphatidylglycerophosphate (PGP). Sixth, phosphatidylglycerophosphatase and protein-tyrosine phosphatase dephosphorylates PGP to form phosphatidylglycerol (PG). Last, cardiolipin synthase catalyzes the synthesis of cardiolipin by transferring a phosphatidyl group from a second CDP-diacylglycerol to PG. It requires a divalent metal cation cofactor.

## References
PMID 15057822, PMID 22673903, PMID 15489334, PMID 15632090